Pathway: Terpenoid backbone biosynthesis - Synechocystis sp. LKSZ1
KEGG pathway syns00900
Organism: Synechocystis sp. LKSZ1 (Prokaryotes > Bacteria > Cyanobacteriota > Synechocystis)
Genes are placed on KEGG's reference pathway by orthology. The organism may not use every step.
Only part of this genome's gene assignments is listed here.
Class: Metabolism > Metabolism of terpenoids and polyketides

[C10-C20 isoprenoid biosynthesis, bacteria (module M00364, partly present)]
(1) Dimethylallyl diphosphate + Isopentenyl diphosphate => Geranyl diphosphate. Dimethylallyl diphosphate + Isopentenyl diphosphate <=> Diphosphate + Geranyl diphosphate (R01658, EC 2.5.1.1). Catalysed by geranylgeranyl diphosphate synthase, type II: OLK001_31850.
(2) Geranyl diphosphate + Isopentenyl diphosphate => trans,trans-Farnesyl diphosphate. Geranyl diphosphate + Isopentenyl diphosphate <=> Diphosphate + trans,trans-Farnesyl diphosphate (R02003, EC 2.5.1.10). Catalysed by geranylgeranyl diphosphate synthase, type II: OLK001_31850.
(3) trans,trans-Farnesyl diphosphate + Isopentenyl diphosphate => Geranylgeranyl diphosphate. trans,trans-Farnesyl diphosphate + Isopentenyl diphosphate <=> Diphosphate + Geranylgeranyl diphosphate (R02061, EC 2.5.1.29). Catalysed by geranylgeranyl diphosphate synthase, type II: OLK001_31850.

[Further reactions]
D-Glyceraldehyde 3-phosphate + Pyruvate <=> 1-Deoxy-D-xylulose 5-phosphate. Pyruvate + D-Glyceraldehyde 3-phosphate <=> 1-Deoxy-D-xylulose 5-phosphate + CO2 (R05636, EC 2.2.1.7). Catalysed by 1-deoxy-D-xylulose-5-phosphate synthase: OLK001_06730.
4-(Cytidine 5'-diphospho)-2-C-methyl-D-erythritol => 2-Phospho-4-(cytidine 5'-diphospho)-2-C-methyl-D-erythritol. 4-(Cytidine 5'-diphospho)-2-C-methyl-D-erythritol + ATP <=> 2-Phospho-4-(cytidine 5'-diphospho)-2-C-methyl-D-erythritol + ADP (R05634, EC 2.7.1.148). Catalysed by 4-diphosphocytidyl-2-C-methyl-D-erythritol kinase: OLK001_00810.
Geranyl diphosphate => all-trans-Nonaprenyl diphosphate. Geranyl diphosphate + 7 Isopentenyl diphosphate <=> all-trans-Nonaprenyl diphosphate + 7 Diphosphate (R09250, EC 2.5.1.84). Catalysed by all-trans-nonaprenyl-diphosphate synthase: OLK001_09580.
Geranylgeranyl diphosphate => Phytyl diphosphate. Geranylgeranyl diphosphate + 3 H+ + 3 NADPH <=> Phytyl diphosphate + 3 NADP+ (R02063, EC 1.3.1.83). Catalysed by geranylgeranyl diphosphate/geranylgeranyl-bacteriochlorophyllide a reductase: chlP (OLK001_04420).
Geranylgeranyl diphosphate => all-trans-Nonaprenyl diphosphate. Geranylgeranyl diphosphate + 5 Isopentenyl diphosphate <=> all-trans-Nonaprenyl diphosphate + 5 Diphosphate (R09251, EC 2.5.1.85). Catalysed by all-trans-nonaprenyl-diphosphate synthase: OLK001_09580.

[Modules complete in this genome]
C5 isoprenoid biosynthesis, non-mevalonate pathway (M00096)
